C3R17 (sirno/niche_expansion_data): Pyrimidine metabolism
Organism: an organism or community that the file does not name
4 reactions and 3 genes.
The model file names no subsystems; reactions are grouped by the subsystem or pathway that their identifiers have in BiGG, VMH, KEGG or MetaCyc, so a group may be only a fragment of its pathway.

reaction | equation | compartment | EC | gene rule | PMID
DCMPDA: DCMP deaminase | DCMP + H+ + H2O <-> DUMP + Ammonium | cytosol | 3.5.4.12 | SEED_fig_6666666_289152_peg_1068 | -
ITCY: ITP:cytidine 5'-phosphotransferase | Cytidine + ITP -> CMP + H+ + IDP | cytosol | 2.7.1.48 | SEED_fig_6666666_289152_peg_3362 | -
PYK5: Pyruvate kinase(5) | H+ + IDP + Phosphoenolpyruvate -> ITP + Pyruvate | cytosol | 2.7.1.40 | SEED_fig_6666666_289152_peg_1346 | -
URIK3: Uridine kinase (ITP:Uridine) | ITP + Uridine -> H+ + IDP + UMP | cytosol | 2.7.1.48 | SEED_fig_6666666_289152_peg_3362 | -